One subsystem of AGORA 1.03 Streptococcus uberis 0140J, a genome-scale metabolic model of Streptococcus uberis 0140J: 9 reactions and 6 genes.

- Acetyl-CoA + Butanoyl-CoA <=> 3-Oxohexanoyl-CoA + Coenzyme A in the cytosol. acetyl-CoA C-acyltransferase (butanoyl-CoA) (r) (EC 2.3.1.16, 2.3.1.9), encoded by (g.405.peg.751 or g.405.peg.502) or (g.405.peg.502 or g.405.peg.751).
- Acetyl-CoA + Hexanoyl-CoA (n-C6:0CoA) <=> 3-Oxooctanoyl-CoA + Coenzyme A in the cytosol. acetyl-CoA C-acyltransferase (hexanoyl-CoA) (r) (EC 2.3.1.9), encoded by g.405.peg.502 or g.405.peg.751.
- Acetyl-CoA + Octanoyl-CoA (n-C8:0CoA) <=> 3-Oxodecanoyl-CoA + Coenzyme A in the cytosol. acetyl-CoA C-acyltransferase (octanoyl-CoA) (r) (EC 2.3.1.16, 2.3.1.9), encoded by g.405.peg.502 or g.405.peg.751.
- Acetyl-CoA + Decanoyl-CoA (n-C10:0CoA) <=> 3-Oxododecanoyl-CoA + Coenzyme A in the cytosol. acetyl-CoA C-acyltransferase (decanoyl-CoA) (r) (EC 2.3.1.9), encoded by g.405.peg.502 or g.405.peg.751.
- Acetyl-CoA + Dodecanoyl-CoA (n-C12:0CoA) <=> 3-Oxotetradecanoyl-CoA + Coenzyme A in the cytosol. acetyl-CoA C-acyltransferase (dodecanoyl-CoA) (r) (EC 2.3.1.16, 2.3.1.9), encoded by g.405.peg.751 or g.405.peg.502.
- Acetyl-CoA + Tetradecanoyl-CoA (n-C14:0CoA) <=> 3-oxopalmitoyl-CoA(4-) + Coenzyme A in the cytosol. acetyl-CoA C-acyltransferase (tetradecanoyl-CoA) (r) (EC 2.3.1.155, 2.3.1.16, 2.3.1.9), encoded by g.405.peg.502 or g.405.peg.751.
- Acetyl-CoA + ATP + Bicarbonate => ADP + proton + Malonyl-CoA + hydrogenphosphate in the cytosol. Acetyl Coenzyme A Carboxylase (EC 6.4.1.2), encoded by g.405.peg.392.
- acyl carrier protein + Malonyl-CoA <=> Coenzyme A + Malonyl-[acyl-carrier protein] in the cytosol. Malonyl Coenzyme A-Acp Transacylase (EC 2.3.1.-, 2.3.1.0, 2.3.1.39), encoded by g.405.peg.738.
- acyl carrier protein + Acetyl-CoA <=> Acetyl-ACP + Coenzyme A in the cytosol. Acetyl Coenzyme A Acp Transacylase (EC 2.3.1.-, 2.3.1.179, 2.3.1.180), encoded by g.405.peg.826 and g.405.peg.285.

Subsystem: Fatty acid oxidation